Xylene degradation in Enterococcus faecalis R712
Subsystem of 699186.6 (emmamglass/Bacterial_Pathogens_GENRE_Database), a genome-scale metabolic model of Enterococcus faecalis R712. It holds 3 reactions and 3 genes.
The model file names no subsystems; reactions are grouped by the subsystem or pathway that their identifiers have in BiGG, VMH, KEGG or MetaCyc, so a group may be only a fragment of its pathway.
The model names genes by KEGG entries, such as efa:EF2859. These are probably homologs, not this organism's own genes.

reaction | equation | compartment | EC | gene rule | PMID
2-Hydroxy-5-Methyl-Cis,Cis-Muconate 2-Oxo-5-Methyl-Cis-Muconate Isomerase | 2-Hydroxy-5-methyl-cis,cis-muconate ⇌ 2-Oxo-5-methyl-cis-muconate | cytosol | 5.3.2.- | efa:EF2859 | -
4-Methylcatechol:oxygen 2,3-oxidoreductase(decyclizing) | 4-Methylcatechol + O2 → 2-Hydroxy-5-methyl-cis,cis-muconic semialdehyde + H+ | cytosol | 1.13.11.2 | efi:OG1RF_10387 or efq:DR75_1299 | -
3-Methylcatechol:oxygen 2,3-oxidoreductase(decyclizing) | 3-Methylcatechol + O2 → 2-Hydroxy-6-oxo-hept-2,4-dienoate + H+ | cytosol | 1.13.11.2 | efi:OG1RF_10387 or efq:DR75_1299 | -

Genes: efa:EF2859, efi:OG1RF_10387, efq:DR75_1299